Pathway: Metabolic pathways - Pseudomonas sp. MM213 (part 2 of 5)
KEGG pathway psmd01100
Organism: Pseudomonas sp. MM213 (Prokaryotes > Bacteria > other Gammaproteobacteria > Pseudomonas)
The steps and any description are KEGG's general ones. This genome's genes are matched to them by orthology.
Only part of this genome's gene assignments is listed here.

## Citrate cycle, second carbon oxidation, 2-oxoglutarate => oxaloacetate (module M00011, complete in this genome)
Step 3: Enzyme N6-(dihydrolipoyl)lysine <=> Enzyme N6-(lipoyl)lysine. Enzyme N6-(dihydrolipoyl)lysine + NAD+ <=> Enzyme N6-(lipoyl)lysine + NADH + H+ (R07618, EC 1.8.1.4). Catalysed by dihydrolipoyl dehydrogenase: lpdA (K5R88_03980), lpdA (K5R88_20875), lpdA (K5R88_29485).
Step 4: Succinyl-CoA <=> Succinate. ATP + Succinate + CoA <=> ADP + Orthophosphate + Succinyl-CoA (R00405, EC 6.2.1.5). Catalysed by succinyl-CoA synthetase alpha subunit: sucD (K5R88_29495); succinyl-CoA synthetase beta subunit: sucC (K5R88_29490).
Step 5: Succinate <=> Fumarate. Reaction R02164 (sdhA, sdhD), as in step 6 of module M00982.
Step 6: Fumarate <=> (S)-Malate. Reaction R01082.
Step 7: (S)-Malate <=> Oxaloacetate. Reaction R00361 (mqo), as in step 8 of module M00982.

## Glycolysis, core module involving three-carbon compounds (module M00002, complete in this genome)
Step 1: Glycerone phosphate <=> D-Glyceraldehyde 3-phosphate. D-Glyceraldehyde 3-phosphate <=> Glycerone phosphate (R01015, EC 5.3.1.1). Catalysed by triosephosphate isomerase (TIM): tpiA (K5R88_24975).
Step 2: D-Glyceraldehyde 3-phosphate <=> 3-Phospho-D-glyceroyl phosphate. Reaction R01061 or R01063.
Step 3: 3-Phospho-D-glyceroyl phosphate <=> 3-Phospho-D-glycerate. Reaction R01512.
Step 4: 3-Phospho-D-glycerate <=> 2-Phospho-D-glycerate. 2-Phospho-D-glycerate <=> 3-Phospho-D-glycerate (R01518, EC 5.4.2.12). Catalysed by 2,3-bisphosphoglycerate-independent phosphoglycerate mutase: gpmI (K5R88_22735).
Step 5: 2-Phospho-D-glycerate <=> Phosphoenolpyruvate. 2-Phospho-D-glycerate <=> Phosphoenolpyruvate + H2O (R00658, EC 4.2.1.11). Catalysed by enolase 1/2/3: eno (K5R88_27135).
Step 6: Phosphoenolpyruvate <=> Pyruvate. ATP + Pyruvate <=> ADP + Phosphoenolpyruvate (R00200, EC 2.7.1.40). Catalysed by pyruvate kinase: pyk (K5R88_14565), pyk (K5R88_29360).

## Biotin biosynthesis, pimeloyl-ACP/CoA => biotin (module M00123, complete in this genome)
Step 1: Pimeloyl-[acyl-carrier protein] <=> 8-Amino-7-oxononanoate. Pimeloyl-[acyl-carrier protein] + L-Alanine <=> 8-Amino-7-oxononanoate + Acyl-carrier protein + CO2 (R10124, EC 2.3.1.47). Catalysed by 8-amino-7-oxononanoate synthase: bioF (K5R88_18250).
Step 2: New starting compound: Pimeloyl-CoA <=> 8-Amino-7-oxononanoate. Pimeloyl-CoA + L-Alanine <=> 8-Amino-7-oxononanoate + CoA + CO2 (R03210, EC 2.3.1.47). Catalysed by 8-amino-7-oxononanoate synthase: bioF.
Step 3: 8-Amino-7-oxononanoate <=> 7,8-Diaminononanoate. Reaction R03231.
Step 4: 7,8-Diaminononanoate <=> Dethiobiotin. ATP + 7,8-Diaminononanoate + CO2 <=> ADP + Orthophosphate + Dethiobiotin (R03182, EC 6.3.3.3). Catalysed by dethiobiotin synthetase: bioD (K5R88_18235).
Step 5: Dethiobiotin <=> Biotin. Dethiobiotin + Sulfur donor + 2 S-Adenosyl-L-methionine + 2 e- + 2 H+ <=> Biotin + 2 L-Methionine + 2 5'-Deoxyadenosine (R01078, EC 2.8.1.6). Catalysed by biotin synthase: bioB (K5R88_18255).

## Purine degradation, xanthine => urea (module M00546, complete in this genome)
Step 1: Xanthine <=> Urate. Reaction R02103 or R02107.
Step 2: Urate <=> 5-Hydroxyisourate. Reaction R02106 or R09514.
Step 3: 5-Hydroxyisourate <=> 5-Hydroxy-2-oxo-4-ureido-2,5-dihydro-1H-imidazole-5-carboxylate. 5-Hydroxyisourate + H2O <=> 5-Hydroxy-2-oxo-4-ureido-2,5-dihydro-1H-imidazole-5-carboxylate (R06601, EC 3.5.2.17). Catalysed by 5-hydroxyisourate hydrolase: uraH (K5R88_10645).
Step 4: 5-Hydroxy-2-oxo-4-ureido-2,5-dihydro-1H-imidazole-5-carboxylate <=> (S)-Allantoin. 5-Hydroxy-2-oxo-4-ureido-2,5-dihydro-1H-imidazole-5-carboxylate <=> (S)-Allantoin + CO2 (R06604, EC 4.1.1.97). Catalysed by 2-oxo-4-hydroxy-4-carboxy-5-ureidoimidazoline decarboxylase: uraD (K5R88_10655).
Step 5: (S)-Allantoin <=> Allantoate. (S)-Allantoin + H2O <=> Allantoate (R02425, EC 3.5.2.5). Catalysed by allantoinase: puuE (K5R88_10650).
Step 6: Allantoate <=> Urea. Allantoate + H2O <=> (S)-Ureidoglycolate + Urea (R02422, EC 3.5.3.4). Catalysed by allantoicase: alc (K5R88_10660).

## Benzoate degradation, benzoate => catechol / methylbenzoate => methylcatechol (module M00551, complete in this genome)
Step 1: Benzoate <=> (1R,6S)-1,6-Dihydroxycyclohexa-2,4-diene-1-carboxylate. Benzoate + NADH + H+ + Oxygen <=> (1R,6S)-1,6-Dihydroxycyclohexa-2,4-diene-1-carboxylate + NAD+ (R05621, EC 1.14.12.10). Catalysed by benzoate/toluate 1,2-dioxygenase subunit alpha: benA (K5R88_03405); benzoate/toluate 1,2-dioxygenase subunit beta: benB (K5R88_03410).
Step 2: (1R,6S)-1,6-Dihydroxycyclohexa-2,4-diene-1-carboxylate <=> Catechol. Reaction R00813.
Step 3: New starting compound: Toluate <=> cis-1,2-Dihydroxy-4-methylcyclohexa-3,5-diene-1-carboxylate. Toluate + Oxygen + NADH + H+ <=> cis-1,2-Dihydroxy-4-methylcyclohexa-3,5-diene-1-carboxylate + NAD+ (R05290, EC 1.14.12.-). Catalysed by benzoate/toluate 1,2-dioxygenase subunit alpha: benA; benzoate/toluate 1,2-dioxygenase subunit beta: benB.
Step 4: cis-1,2-Dihydroxy-4-methylcyclohexa-3,5-diene-1-carboxylate <=> 4-Methylcatechol. Reaction R05292.
Step 5: New starting compound: o-Toluate <=> 1,2-Dihydroxy-6-methylcyclohexa-3,5-dienecarboxylate. o-Toluate + Oxygen + NADH + H+ <=> 1,2-Dihydroxy-6-methylcyclohexa-3,5-dienecarboxylate + NAD+ (R05428, EC 1.14.12.-). Catalysed by benzoate/toluate 1,2-dioxygenase subunit alpha: benA; benzoate/toluate 1,2-dioxygenase subunit beta: benB.
Step 6: 1,2-Dihydroxy-6-methylcyclohexa-3,5-dienecarboxylate <=> 2,3-Dihydroxytoluene. Reaction R05314.
Step 7: New starting compound: m-Methylbenzoate <=> 1,6-Dihydroxy-5-methylcyclohexa-2,4-dienecarboxylate. m-Methylbenzoate + NADH + Oxygen + H+ <=> 1,6-Dihydroxy-5-methylcyclohexa-2,4-dienecarboxylate + NAD+ (R05665, EC 1.14.12.-). Catalysed by benzoate/toluate 1,2-dioxygenase subunit alpha: benA; benzoate/toluate 1,2-dioxygenase subunit beta: benB.
Step 8: 1,6-Dihydroxy-5-methylcyclohexa-2,4-dienecarboxylate <=> 2,3-Dihydroxytoluene. Reaction R05309.

## Leucine biosynthesis, 2-oxoisovalerate => 2-oxoisocaproate (module M00432, complete in this genome)
Step 1: 3-Methyl-2-oxobutanoic acid + Acetyl-CoA <=> alpha-Isopropylmalate. alpha-Isopropylmalate + CoA <=> Acetyl-CoA + 3-Methyl-2-oxobutanoic acid + H2O (R01213, EC 2.3.3.13). Catalysed by 2-isopropylmalate synthase: leuA (K5R88_26340).
Step 2: alpha-Isopropylmalate => (2R,3S)-3-Isopropylmalate. alpha-Isopropylmalate <=> 2-Isopropylmaleate + H2O (R03968, EC 4.2.1.33). Catalysed by 3-isopropylmalate/(R)-2-methylmalate dehydratase large subunit: leuC (K5R88_00465), leuC (K5R88_12295); 3-isopropylmalate/(R)-2-methylmalate dehydratase small subunit: leuD (K5R88_00470). Then: (2R,3S)-3-Isopropylmalate <=> 2-Isopropylmaleate + H2O (R04001, EC 4.2.1.33). Catalysed by 3-isopropylmalate/(R)-2-methylmalate dehydratase large subunit: leuC; 3-isopropylmalate/(R)-2-methylmalate dehydratase small subunit: leuD.
Step 3: (2R,3S)-3-Isopropylmalate <=> 4-Methyl-2-oxopentanoate. (2R,3S)-3-Isopropylmalate + NAD+ <=> (2S)-2-Isopropyl-3-oxosuccinate + NADH + H+ (R04426, EC 1.1.1.85). Catalysed by 3-isopropylmalate dehydrogenase: leuB (K5R88_00480). Then: 4-Methyl-2-oxopentanoate + CO2 <=> (2S)-2-Isopropyl-3-oxosuccinate (R01652). Non-enzymatic.

## Lipoic acid biosynthesis, plants and bacteria, octanoyl-ACP => dihydrolipoyl-E2/H (module M00881, complete in this genome)
Step 1: Octanoyl-[acp] <=> [Lipoyl-carrier protein E2]-N6-octanoyl-L-lysine. Octanoyl-[acp] + Lipoyl-carrier protein E2 <=> [Lipoyl-carrier protein E2]-N6-octanoyl-L-lysine + Acyl-carrier protein (R12427, EC 2.3.1.181). Catalysed by lipoyl(octanoyl) transferase: lipB (K5R88_17130).
Step 2: [Lipoyl-carrier protein E2]-N6-octanoyl-L-lysine <=> Enzyme N6-(dihydrolipoyl)lysine. [Lipoyl-carrier protein E2]-N6-octanoyl-L-lysine + [Fe-S] cluster scaffold protein carrying a [4Fe-4S]2+ cluster + 2 S-Adenosyl-L-methionine + 2 Reduced [2Fe-2S] ferredoxin + 8 H+ <=> Enzyme N6-(dihydrolipoyl)lysine + [Fe-S] cluster scaffold protein + 2 Hydrogen sulfide + 4 Fe2+ + 2 L-Methionine + 2 5'-Deoxyadenosine + 2 Oxidized [2Fe-2S] ferredoxin (R12423, EC 2.8.1.8). Catalysed by lipoyl synthase: lipA (K5R88_17125).
Step 3: From the substrate of step 1: Octanoyl-[acp] <=> [Glycine cleavage system H]-N6-octanoyl-L-lysine. Octanoyl-[acp] + Glycine cleavage system H <=> [Glycine cleavage system H]-N6-octanoyl-L-lysine + Acyl-carrier protein (R12428, EC 2.3.1.181). Catalysed by lipoyl(octanoyl) transferase: lipB.
Step 4: [Glycine cleavage system H]-N6-octanoyl-L-lysine <=> Dihydrolipoylprotein. [Glycine cleavage system H]-N6-octanoyl-L-lysine + [Fe-S] cluster scaffold protein carrying a [4Fe-4S]2+ cluster + 2 S-Adenosyl-L-methionine + 2 Reduced [2Fe-2S] ferredoxin + 8 H+ <=> Dihydrolipoylprotein + [Fe-S] cluster scaffold protein + 2 Hydrogen sulfide + 4 Fe2+ + 2 L-Methionine + 2 5'-Deoxyadenosine + 2 Oxidized [2Fe-2S] ferredoxin (R12424, EC 2.8.1.8). Catalysed by lipoyl synthase: lipA.

## Betaine degradation, bacteria, betaine => pyruvate (module M00975, complete in this genome)
Step 1: Betaine <=> N,N-Dimethylglycine. Betaine + NADH + H+ + Oxygen <=> N,N-Dimethylglycine + NAD+ + Formaldehyde + H2O (R13016, EC 1.14.13.251). Catalysed by glycine betaine monooxygenase B: gbcB (K5R88_18420).
Step 2: N,N-Dimethylglycine <=> Sarcosine. N,N-Dimethylglycine + 2 Oxidized ferredoxin + H2O <=> Sarcosine + Formaldehyde + 2 Reduced ferredoxin + 2 H+ (R13028, EC 1.5.7.3). Catalysed by N,N-dimethylglycine/sarcosine dehydrogenase: dgcA (K5R88_18455); N,N-dimethylglycine/sarcosine dehydrogenase ferredoxin subunit: dgcB (K5R88_18450).
Step 3: Sarcosine <=> Glycine. Sarcosine + H2O + Oxygen <=> Glycine + Formaldehyde + Hydrogen peroxide (R00610, EC 1.5.3.1). Catalysed by sarcosine oxidase: solA (K5R88_02285). Alternatively: Sarcosine + 2 Oxidized ferredoxin + H2O <=> Glycine + Formaldehyde + 2 Reduced ferredoxin + 2 H+ (R13029, EC 1.5.7.3). Catalysed by N,N-dimethylglycine/sarcosine dehydrogenase: dgcA; N,N-dimethylglycine/sarcosine dehydrogenase ferredoxin subunit: dgcB.
Step 4: Glycine <=> L-Serine. Reaction R00945.
Step 5: L-Serine <=> Pyruvate. Reaction R00220.

## Phenylalanine biosynthesis, chorismate => phenylpyruvate => phenylalanine (module M00024, complete in this genome)
Step 1: Chorismate <=> Prephenate (R01715, EC 5.4.99.5). Catalysed by chorismate mutase / prephenate dehydratase: pheA (K5R88_29770).
Step 2: Prephenate <=> Phenylpyruvate. Prephenate <=> Phenylpyruvate + H2O + CO2 (R01373, EC 4.2.1.51). Catalysed by chorismate mutase / prephenate dehydratase: pheA.
Step 3: Phenylpyruvate <=> L-Phenylalanine. L-Phenylalanine + 2-Oxoglutarate <=> Phenylpyruvate + L-Glutamate (R00694, EC 2.6.1.9). Catalysed by histidinol-phosphate aminotransferase: hisC.

## Pentose phosphate pathway, non-oxidative phase, fructose-6P => ribose-5P (module M00007, complete in this genome)
Step 1: D-Fructose 6-phosphate + D-Glyceraldehyde 3-phosphate <=> D-Erythrose 4-phosphate + D-Xylulose 5-phosphate (R01067, EC 2.2.1.1). Catalysed by transketolase: tkt (K5R88_18665).
Step 2: D-Erythrose 4-phosphate + D-Fructose 6-phosphate <=> Sedoheptulose 7-phosphate + D-Glyceraldehyde 3-phosphate. Reaction R08575.
Step 3: Sedoheptulose 7-phosphate + D-Glyceraldehyde 3-phosphate <=> D-Ribose 5-phosphate + D-Xylulose 5-phosphate (R01641, EC 2.2.1.1). Catalysed by transketolase: tkt.
Step 4: D-Xylulose 5-phosphate <=> D-Ribulose 5-phosphate. Reaction R01529.
Step 5: D-Ribulose 5-phosphate <=> D-Ribose 5-phosphate. D-Ribose 5-phosphate <=> D-Ribulose 5-phosphate (R01056, EC 5.3.1.6). Catalysed by ribose 5-phosphate isomerase A: rpiA (K5R88_19205).

## Betaine biosynthesis, choline => betaine (module M00555, complete in this genome)
Step 1: Choline <=> Betaine aldehyde. Choline + Acceptor <=> Betaine aldehyde + Reduced acceptor (R01025, EC 1.1.99.1). Catalysed by choline dehydrogenase: betA (K5R88_18560).
Step 2: Betaine aldehyde <=> Betaine. Betaine aldehyde + NAD+ + H2O <=> Betaine + NADH + 2 H+ (R02565, EC 1.2.1.8). Catalysed by betaine-aldehyde dehydrogenase: betB (K5R88_18555). Alternatively: Betaine aldehyde + NADP+ + H2O <=> Betaine + NADPH + 2 H+ (R02566, EC 1.2.1.8). Catalysed by betaine-aldehyde dehydrogenase: betB.

## UDP-MurNAc biosynthesis, Fru-6P => UDP-MurNAc (module M00995, complete in this genome)
Step 1: D-Fructose 6-phosphate <=> D-Glucosamine 6-phosphate. Reaction R00768.
Step 2: D-Glucosamine 6-phosphate <=> alpha-D-Glucosamine 1-phosphate. Reaction R02060.
Step 3: alpha-D-Glucosamine 1-phosphate <=> N-Acetyl-alpha-D-glucosamine 1-phosphate. Acetyl-CoA + alpha-D-Glucosamine 1-phosphate <=> CoA + N-Acetyl-alpha-D-glucosamine 1-phosphate (R05332, EC 2.3.1.157). Catalysed by bifunctional UDP-N-acetylglucosamine pyrophosphorylase / glucosamine-1-phosphate N-acetyltransferase: glmU (K5R88_20930).
Step 4: N-Acetyl-alpha-D-glucosamine 1-phosphate <=> UDP-N-acetyl-alpha-D-glucosamine. UTP + N-Acetyl-alpha-D-glucosamine 1-phosphate <=> Diphosphate + UDP-N-acetyl-alpha-D-glucosamine (R00416, EC 2.7.7.23). Catalysed by bifunctional UDP-N-acetylglucosamine pyrophosphorylase / glucosamine-1-phosphate N-acetyltransferase: glmU.
Step 5: UDP-N-acetyl-alpha-D-glucosamine <=> UDP-N-acetyl-3-(1-carboxyvinyl)-D-glucosamine. Phosphoenolpyruvate + UDP-N-acetyl-alpha-D-glucosamine <=> UDP-N-acetyl-3-(1-carboxyvinyl)-D-glucosamine + Orthophosphate (R00660, EC 2.5.1.7). Catalysed by UDP-N-acetylglucosamine 1-carboxyvinyltransferase: murA (K5R88_25465).
Step 6: UDP-N-acetyl-3-(1-carboxyvinyl)-D-glucosamine <=> UDP-N-acetylmuramate. Reaction R03191 or R03192.

## Adenine ribonucleotide biosynthesis, IMP => ADP,ATP (module M00049, complete in this genome)
Step 1: IMP <=> N6-(1,2-Dicarboxyethyl)-AMP. Reaction R01135.
Step 2: N6-(1,2-Dicarboxyethyl)-AMP <=> AMP. N6-(1,2-Dicarboxyethyl)-AMP <=> Fumarate + AMP (R01083, EC 4.3.2.2). Catalysed by adenylosuccinate lyase: purB.
Step 3: AMP => ADP. Reaction R00127 or R00333.
Step 4: ADP <=> ATP. ATP + NDP <=> ADP + Nucleoside triphosphate (R00331, EC 2.7.4.6). Catalysed by nucleoside-diphosphate kinase: ndk (K5R88_26285).

## CMP-KDO biosynthesis, ribulose-5P => CMP-KDO (module M00063, complete in this genome)
Step 1: D-Ribulose 5-phosphate <=> D-Arabinose 5-phosphate. Reaction R01530.
Step 2: D-Arabinose 5-phosphate <=> 3-Deoxy-D-manno-octulosonate 8-phosphate. 3-Deoxy-D-manno-octulosonate 8-phosphate + Orthophosphate <=> Phosphoenolpyruvate + D-Arabinose 5-phosphate + H2O (R03254, EC 2.5.1.55). Catalysed by 2-dehydro-3-deoxyphosphooctonate aldolase (KDO 8-P synthase): kdsA (K5R88_27130).
Step 3: 3-Deoxy-D-manno-octulosonate 8-phosphate <=> 3-Deoxy-D-manno-octulosonate. Reaction R03350.
Step 4: 3-Deoxy-D-manno-octulosonate <=> CMP-3-deoxy-D-manno-octulosonate. CTP + 3-Deoxy-D-manno-octulosonate <=> Diphosphate + CMP-3-deoxy-D-manno-octulosonate (R03351, EC 2.7.7.38). Catalysed by 3-deoxy-manno-octulosonate cytidylyltransferase (CMP-KDO synthetase): kdsB (K5R88_13155).

## Glutathione biosynthesis, glutamate => glutathione (module M00118, complete in this genome)
Step 1: L-Glutamate <=> gamma-L-Glutamyl-L-cysteine. ATP + L-Glutamate + L-Cysteine <=> ADP + Orthophosphate + gamma-L-Glutamyl-L-cysteine (R00894, EC 6.3.2.2). Catalysed by glutamate---cysteine ligase: gshA (K5R88_22270).
Step 2: gamma-L-Glutamyl-L-cysteine <=> Glutathione. ATP + gamma-L-Glutamyl-L-cysteine + Glycine <=> ADP + Orthophosphate + Glutathione (R00497, EC 6.3.2.3). Catalysed by glutathione synthase: gshB (K5R88_18865).

## UDP-Glc biosynthesis, Glc => UDP-Glc (module M00549, complete in this genome)
Step 1: alpha-D-Glucose <=> alpha-D-Glucose 6-phosphate. Reaction R01786 or R02189.
Step 2: alpha-D-Glucose 6-phosphate <=> D-Glucose 1-phosphate. D-Glucose 1-phosphate <=> alpha-D-Glucose 6-phosphate (R00959, EC 5.4.2.2). Catalysed by phosphoglucomutase: pgm (K5R88_05725).
Step 3: D-Glucose 1-phosphate <=> UDP-glucose. UTP + D-Glucose 1-phosphate <=> Diphosphate + UDP-glucose (R00289, EC 2.7.7.9). Catalysed by UTP--glucose-1-phosphate uridylyltransferase: galU (K5R88_06400).

## Phosphatidylethanolamine (PE) biosynthesis, PA => PS => PE (module M00093, complete in this genome)
Step 1: Phosphatidate <=> CDP-diacylglycerol. Reaction R01799.
Step 2: CDP-diacylglycerol <=> Phosphatidylserine. CDP-diacylglycerol + L-Serine <=> CMP + Phosphatidylserine (R01800, EC 2.7.8.8). Catalysed by CDP-diacylglycerol---serine O-phosphatidyltransferase: pssA (K5R88_05050).
Step 3: Phosphatidylserine <=> Phosphatidylethanolamine. Phosphatidylserine <=> Phosphatidylethanolamine + CO2 (R02055, EC 4.1.1.65). Catalysed by phosphatidylserine decarboxylase: asd (K5R88_23700).

## Proline degradation, proline => glutamate (module M00970, complete in this genome)
Step 1: L-Proline <=> (S)-1-Pyrroline-5-carboxylate. L-Proline + Quinone <=> (S)-1-Pyrroline-5-carboxylate + Hydroquinone (R01253, EC 1.5.5.2). Catalysed by RHH-type transcriptional regulator, proline utilization regulon repressor / proline dehydrogenase / delta 1-pyrroline-5-carboxylate dehydrogenase: putA (K5R88_23385).
Step 2: (S)-1-Pyrroline-5-carboxylate <=> L-Glutamate 5-semialdehyde. L-Glutamate 5-semialdehyde <=> (S)-1-Pyrroline-5-carboxylate + H2O (R03314). Non-enzymatic.
Step 3: L-Glutamate 5-semialdehyde <=> L-Glutamate. L-Glutamate 5-semialdehyde + NADP+ + H2O <=> L-Glutamate + NADPH + H+ (R13148, EC 1.2.1.88). Catalysed by RHH-type transcriptional regulator, proline utilization regulon repressor / proline dehydrogenase / delta 1-pyrroline-5-carboxylate dehydrogenase: putA.

## GDP-Man biosynthesis, Fru-6P => GDP-Man (module M01000, complete in this genome)
Step 1: D-Fructose 6-phosphate <=> D-Mannose 6-phosphate. D-Mannose 6-phosphate <=> D-Fructose 6-phosphate (R00772, EC 5.3.1.8). Catalysed by mannose-1-phosphate guanylyltransferase / mannose-6-phosphate isomerase: K5R88_25840.
Step 2: D-Mannose 6-phosphate <=> D-Mannose 1-phosphate. Reaction R01818.
Step 3: D-Mannose 1-phosphate <=> GDP-mannose. GTP + D-Mannose 1-phosphate <=> Diphosphate + GDP-mannose (R00885, EC 2.7.7.13). Catalysed by mannose-1-phosphate guanylyltransferase / mannose-6-phosphate isomerase: K5R88_25840.

## Tetrahydrofolate biosynthesis, GTP => THF (module M00126, partly present)
Step 1: GTP <=> Formamidopyrimidine nucleoside triphosphate. Reaction R00428 (folE, folE2), as in step 1 of module M00988.
Step 2: Formamidopyrimidine nucleoside triphosphate <=> 2,5-Diaminopyrimidine nucleoside triphosphate. Reaction R05046 (folE, folE2), as in step 2 of module M00988.
Step 3: 2,5-Diaminopyrimidine nucleoside triphosphate <=> 2,5-Diamino-6-(5'-triphosphoryl-3',4'-trihydroxy-2'-oxopentyl)-amino-4-oxopyrimidine. Reaction R05048 (folE, folE2), as in step 3 of module M00988.
Step 4: 2,5-Diamino-6-(5'-triphosphoryl-3',4'-trihydroxy-2'-oxopentyl)-amino-4-oxopyrimidine <=> 7,8-Dihydroneopterin 3'-triphosphate. Reaction R04639 (folE, folE2), as in step 4 of module M00988.
Step 5: 7,8-Dihydroneopterin 3'-triphosphate <=> Dihydroneopterin phosphate. Reaction R04638.
Step 6: Dihydroneopterin phosphate <=> 7,8-Dihydroneopterin. Reaction R04621.
  Alternative to steps 5-6: 7,8-Dihydroneopterin 3'-triphosphate <=> 7,8-Dihydroneopterin. 7,8-Dihydroneopterin 3'-triphosphate + 3 H2O <=> 7,8-Dihydroneopterin + 3 Orthophosphate (R04620, EC 3.1.3.1). Catalysed by alkaline phosphatase D: K5R88_25105.
Step 7: 7,8-Dihydroneopterin <=> 6-(Hydroxymethyl)-7,8-dihydropterin. 7,8-Dihydroneopterin <=> Glycolaldehyde + 6-(Hydroxymethyl)-7,8-dihydropterin (R03504, EC 4.1.2.25). Catalysed by 7,8-dihydroneopterin aldolase/epimerase/oxygenase: folB (K5R88_18065).
Step 8: 6-(Hydroxymethyl)-7,8-dihydropterin <=> 6-Hydroxymethyl-7,8-dihydropterin diphosphate. ATP + 6-(Hydroxymethyl)-7,8-dihydropterin <=> AMP + 6-Hydroxymethyl-7,8-dihydropterin diphosphate (R03503, EC 2.7.6.3). Catalysed by 2-amino-4-hydroxy-6-hydroxymethyldihydropteridine diphosphokinase: folK (K5R88_16310), folK (K5R88_18060).
Step 9: From the product of step 7: 6-(Hydroxymethyl)-7,8-dihydropterin <=> Dihydropteroate. 6-(Hydroxymethyl)-7,8-dihydropterin + 4-Aminobenzoate <=> Dihydropteroate + H2O (R03066, EC 2.5.1.15). Catalysed by dihydropteroate synthase: folP (K5R88_24965).
Step 10: From the product of step 8: 6-Hydroxymethyl-7,8-dihydropterin diphosphate <=> Dihydropteroate. 6-Hydroxymethyl-7,8-dihydropterin diphosphate + 4-Aminobenzoate <=> Diphosphate + Dihydropteroate (R03067, EC 2.5.1.15). Catalysed by dihydropteroate synthase: folP.
Step 11: Dihydropteroate <=> Dihydrofolate. Reaction R02237.
Step 12: Dihydrofolate <=> Tetrahydrofolate. Tetrahydrofolate + NAD+ <=> Dihydrofolate + NADH + H+ (R00936, EC 1.5.1.3). Catalysed by dihydromonapterin reductase / dihydrofolate reductase: folM (K5R88_25575). Alternatively: Tetrahydrofolate + NADP+ <=> Dihydrofolate + NADPH + H+ (R00939, EC 1.5.1.3). Catalysed by dihydromonapterin reductase / dihydrofolate reductase: folM.

## Pentose phosphate pathway (Pentose phosphate cycle) (module M00004, partly present)
Step 1: beta-D-Glucose 6-phosphate <=> D-Glucono-1,5-lactone 6-phosphate. Reaction R02736 (zwf), as in step 1 of module M00006. Alternatively: Reaction R10907 (zwf), as in step 1 of module M00006.
Step 2: D-Glucono-1,5-lactone 6-phosphate <=> 6-Phospho-D-gluconate. Reaction R02035 (pgl), as in step 2 of module M00006.
Step 3: 6-Phospho-D-gluconate <=> D-Ribulose 5-phosphate. Reaction R01528 (gnd), as in step 3 of module M00006. Alternatively: Reaction R10221 (gnd), as in step 3 of module M00006.
Step 4: D-Ribulose 5-phosphate <=> D-Xylulose 5-phosphate. Reaction R01529.
Step 5: From the product of step 3: D-Ribulose 5-phosphate <=> D-Ribose 5-phosphate. Reaction R01056 (rpiA), as in step 5 of module M00007.
Step 6: D-Ribose 5-phosphate + D-Xylulose 5-phosphate <=> Sedoheptulose 7-phosphate + D-Glyceraldehyde 3-phosphate. Reaction R01641 (tkt), as in step 3 of module M00007.
Step 7: Sedoheptulose 7-phosphate + D-Glyceraldehyde 3-phosphate <=> D-Erythrose 4-phosphate + D-Fructose 6-phosphate. Reaction R08575.
Step 8: D-Erythrose 4-phosphate + D-Xylulose 5-phosphate <=> D-Fructose 6-phosphate + D-Glyceraldehyde 3-phosphate. Reaction R01067 (tkt), as in step 1 of module M00007.
Step 9: D-Fructose 6-phosphate <=> alpha-D-Glucose 6-phosphate. alpha-D-Glucose 6-phosphate <=> D-Fructose 6-phosphate (R13199, EC 5.3.1.9). Catalysed by glucose-6-phosphate isomerase: pgi (K5R88_16330).
Step 10: alpha-D-Glucose 6-phosphate <=> beta-D-Glucose 6-phosphate (R02739, EC 5.3.1.9). Catalysed by glucose-6-phosphate isomerase: pgi.

## KDO2-lipid A biosynthesis, Raetz pathway, LpxL-LpxM type (module M00060, partly present)
Step 1: UDP-N-acetyl-alpha-D-glucosamine <=> UDP-3-O-(3-hydroxytetradecanoyl)-N-acetylglucosamine. (3R)-3-Hydroxytetradecanoyl-[acyl-carrier protein] + UDP-N-acetyl-alpha-D-glucosamine <=> Acyl-carrier protein + UDP-3-O-(3-hydroxytetradecanoyl)-N-acetylglucosamine (R04567, EC 2.3.1.129). Catalysed by UDP-N-acetylglucosamine acyltransferase: lpxA (K5R88_27095).
Step 2: UDP-3-O-(3-hydroxytetradecanoyl)-N-acetylglucosamine <=> UDP-3-O-(3-hydroxytetradecanoyl)-D-glucosamine. UDP-3-O-(3-hydroxytetradecanoyl)-N-acetylglucosamine + H2O <=> UDP-3-O-(3-hydroxytetradecanoyl)-D-glucosamine + Acetate (R04587, EC 3.5.1.108). Catalysed by UDP-3-O-[3-hydroxymyristoyl] N-acetylglucosamine deacetylase: lpxC (K5R88_15575).
Step 3: UDP-3-O-(3-hydroxytetradecanoyl)-D-glucosamine <=> UDP-2,3-bis(3-hydroxytetradecanoyl)glucosamine. UDP-3-O-(3-hydroxytetradecanoyl)-D-glucosamine + (3R)-3-Hydroxytetradecanoyl-[acyl-carrier protein] <=> UDP-2,3-bis(3-hydroxytetradecanoyl)glucosamine + Acyl-carrier protein (R04550, EC 2.3.1.191). Catalysed by UDP-3-O-[3-hydroxymyristoyl] glucosamine N-acyltransferase: lpxD (K5R88_27085).
Step 4: UDP-2,3-bis(3-hydroxytetradecanoyl)glucosamine <=> Lipid X. UDP-2,3-bis(3-hydroxytetradecanoyl)glucosamine + H2O <=> UMP + Lipid X (R04549, EC 3.6.1.54). Catalysed by UDP-2,3-diacylglucosamine hydrolase: lpxH (K5R88_10485).
Step 5: UDP-2,3-bis(3-hydroxytetradecanoyl)glucosamine + Lipid X <=> Lipid A disaccharide. UDP-2,3-bis(3-hydroxytetradecanoyl)glucosamine + Lipid X <=> UDP + Lipid A disaccharide (R04606, EC 2.4.1.182). Catalysed by lipid-A-disaccharide synthase: lpxB (K5R88_27100).
Step 6: Lipid A disaccharide <=> 2,3,2'3'-Tetrakis(3-hydroxytetradecanoyl)-D-glucosaminyl-1,6-beta-D-glucosamine 1,4'-bisphosphate. ATP + Lipid A disaccharide <=> ADP + 2,3,2'3'-Tetrakis(3-hydroxytetradecanoyl)-D-glucosaminyl-1,6-beta-D-glucosamine 1,4'-bisphosphate (R04657, EC 2.7.1.130). Catalysed by tetraacyldisaccharide 4'-kinase: lpxK (K5R88_13165).
Step 7: 2,3,2'3'-Tetrakis(3-hydroxytetradecanoyl)-D-glucosaminyl-1,6-beta-D-glucosamine 1,4'-bisphosphate <=> 3-Deoxy-D-manno-octulosonyl-lipid IV(A). 2,3,2'3'-Tetrakis(3-hydroxytetradecanoyl)-D-glucosaminyl-1,6-beta-D-glucosamine 1,4'-bisphosphate + CMP-3-deoxy-D-manno-octulosonate <=> 3-Deoxy-D-manno-octulosonyl-lipid IV(A) + CMP (R04658, EC 2.4.99.12). Catalysed by 3-deoxy-D-manno-octulosonic-acid transferase: waaA (K5R88_23615).
Step 8: 3-Deoxy-D-manno-octulosonyl-lipid IV(A) <=> KDO2-lipid IVA. 3-Deoxy-D-manno-octulosonyl-lipid IV(A) + CMP-3-deoxy-D-manno-octulosonate <=> KDO2-lipid IVA + CMP (R05074, EC 2.4.99.13). Catalysed by 3-deoxy-D-manno-octulosonic-acid transferase: waaA.
Step 9: KDO2-lipid IVA <=> Lauroyl-KDO2-lipid IV(A). Dodecanoyl-[acyl-carrier protein] + KDO2-lipid IVA <=> Lauroyl-KDO2-lipid IV(A) + Acyl-carrier protein (R05146, EC 2.3.1.241). Catalysed by Kdo2-lipid IVA lauroyltransferase/acyltransferase: K5R88_10700, K5R88_21070.
Step 10: Lauroyl-KDO2-lipid IV(A) <=> KDO2-lipid A. Reaction R05075.

## Heme biosynthesis, plants and bacteria, glutamate => heme (module M00121, partly present)
Step 1: L-Glutamate <=> L-Glutamyl-tRNA(Glu). tRNA(Glu) + L-Glutamate + ATP <=> L-Glutamyl-tRNA(Glu) + Diphosphate + AMP (R05578, EC 6.1.1.17). Catalysed by glutamyl-tRNA synthetase: gltX (K5R88_00400).
Step 2: L-Glutamyl-tRNA(Glu) <=> (S)-4-Amino-5-oxopentanoate. L-Glutamyl-tRNA(Glu) + NADPH + H+ <=> (S)-4-Amino-5-oxopentanoate + tRNA(Glu) + NADP+ (R04109, EC 1.2.1.70). Catalysed by glutamyl-tRNA reductase: hemA (K5R88_15985).
Step 3: (S)-4-Amino-5-oxopentanoate <=> 5-Aminolevulinate. Reaction R02272.
Step 4: 5-Aminolevulinate <=> Porphobilinogen. 2 5-Aminolevulinate <=> Porphobilinogen + 2 H2O (R00036, EC 4.2.1.24). Catalysed by porphobilinogen synthase: hemB (K5R88_11565), hemB (K5R88_19595).
Step 5: Porphobilinogen <=> Hydroxymethylbilane. 4 Porphobilinogen + H2O <=> Hydroxymethylbilane + 4 Ammonia (R00084, EC 2.5.1.61). Catalysed by hydroxymethylbilane synthase: hemC (K5R88_19700).
Step 6: Hydroxymethylbilane <=> Uroporphyrinogen III. Reaction R03165.
Step 7: Uroporphyrinogen III <=> Coproporphyrinogen III. Uroporphyrinogen III <=> Coproporphyrinogen III + 4 CO2 (R03197, EC 4.1.1.37). Catalysed by uroporphyrinogen decarboxylase: hemE (K5R88_23140).
Step 8: Coproporphyrinogen III <=> Protoporphyrinogen IX. Coproporphyrinogen III + Oxygen <=> Protoporphyrinogen IX + 2 CO2 + 2 H2O (R03220, EC 1.3.3.3). Catalysed by coproporphyrinogen III oxidase: hemF (K5R88_21125). Alternatively: Coproporphyrinogen III + 2 S-Adenosyl-L-methionine <=> Protoporphyrinogen IX + 2 CO2 + 2 L-Methionine + 2 5'-Deoxyadenosine (R06895, EC 1.3.98.3). Catalysed by oxygen-independent coproporphyrinogen III oxidase: hemN (K5R88_30475).
Step 9: Protoporphyrinogen IX <=> Protoporphyrin. Protoporphyrinogen IX + 3 Acceptor <=> Protoporphyrin + 3 Reduced acceptor (R12605, EC 1.3.99.-). Catalysed by protoporphyrinogen IX oxidase: hemJ (K5R88_17870).
Step 10: Protoporphyrin <=> Heme. Reaction R00310.

## Methionine biosynthesis, aspartate => homoserine => methionine (module M00017, partly present)
Step 1: L-Aspartate <=> 4-Phospho-L-aspartate. Reaction R00480 (K5R88_13690), as in step 1 of module M00016.
Step 2: 4-Phospho-L-aspartate <=> L-Aspartate 4-semialdehyde. Reaction R02291 (asd), as in step 2 of module M00016.
Step 3: L-Aspartate 4-semialdehyde <=> L-Homoserine. Reaction R01773 or R01775.
Step 4: L-Homoserine <=> O-Succinyl-L-homoserine. Reaction R01777.
Step 5: O-Succinyl-L-homoserine <=> L-Cystathionine. Reaction R03260.
Step 6: From the product of step 3: L-Homoserine <=> O-Phospho-L-homoserine. ATP + L-Homoserine <=> ADP + O-Phospho-L-homoserine (R01771, EC 2.7.1.39). Catalysed by phosphoserine / homoserine phosphotransferase: thrH (K5R88_30130).
Step 7: O-Phospho-L-homoserine <=> L-Cystathionine. Reaction R13363.
Step 8: L-Cystathionine <=> L-Homocysteine. L-Cystathionine + H2O <=> L-Homocysteine + Ammonia + Pyruvate (R01286, EC 4.4.1.13). Catalysed by cysteine-S-conjugate beta-lyase: metC (K5R88_01660), metC (K5R88_08545).
Step 9: L-Homocysteine <=> L-Methionine. 5-Methyltetrahydrofolate + L-Homocysteine <=> Tetrahydrofolate + L-Methionine (R00946, EC 2.1.1.13). Catalysed by 5-methyltetrahydrofolate--homocysteine methyltransferase: metH (K5R88_03865). Alternatively: 5-Methyltetrahydropteroyltri-L-glutamate + L-Homocysteine <=> Tetrahydropteroyltri-L-glutamate + L-Methionine (R04405, EC 2.1.1.14). Catalysed by 5-methyltetrahydropteroyltriglutamate--homocysteine methyltransferase: metE (K5R88_15110).

## Siroheme biosynthesis, glutamyl-tRNA => siroheme (module M00846, partly present)
Step 1: L-Glutamyl-tRNA(Glu) <=> (S)-4-Amino-5-oxopentanoate. Reaction R04109 (hemA), as in step 2 of module M00121.
Step 2: (S)-4-Amino-5-oxopentanoate <=> 5-Aminolevulinate. Reaction R02272.
Step 3: 5-Aminolevulinate <=> Porphobilinogen. Reaction R00036 (hemB), as in step 4 of module M00121.
Step 4: Porphobilinogen <=> Hydroxymethylbilane. Reaction R00084 (hemC), as in step 5 of module M00121.
Step 5: Hydroxymethylbilane <=> Uroporphyrinogen III. Reaction R03165.
Step 6: Uroporphyrinogen III <=> Precorrin 2. 2 S-Adenosyl-L-methionine + Uroporphyrinogen III <=> 2 S-Adenosyl-L-homocysteine + Precorrin 2 (R03194, EC 2.1.1.107). Catalysed by uroporphyrin-III C-methyltransferase / precorrin-2 dehydrogenase / sirohydrochlorin ferrochelatase: cysG (K5R88_10245); uroporphyrin-III C-methyltransferase: cobA (K5R88_30240).
Step 7: Precorrin 2 <=> Sirohydrochlorin. Precorrin 2 + NAD+ <=> Sirohydrochlorin + NADH + H+ (R03947, EC 1.3.1.76). Catalysed by uroporphyrin-III C-methyltransferase / precorrin-2 dehydrogenase / sirohydrochlorin ferrochelatase: cysG.
Step 8: Sirohydrochlorin <=> Siroheme. Siroheme + 2 H+ <=> Fe2+ + Sirohydrochlorin (R02864, EC 4.99.1.4). Catalysed by uroporphyrin-III C-methyltransferase / precorrin-2 dehydrogenase / sirohydrochlorin ferrochelatase: cysG.

## Shikimate pathway, phosphoenolpyruvate + erythrose-4P => chorismate (module M00022, partly present)
Step 1: Phosphoenolpyruvate + D-Erythrose 4-phosphate <=> 2-Dehydro-3-deoxy-D-arabino-heptonate 7-phosphate. Phosphoenolpyruvate + D-Erythrose 4-phosphate + H2O <=> 2-Dehydro-3-deoxy-D-arabino-heptonate 7-phosphate + Orthophosphate (R01826, EC 2.5.1.54). Catalysed by 3-deoxy-7-phosphoheptulonate synthase: K5R88_10855.
Step 2: 2-Dehydro-3-deoxy-D-arabino-heptonate 7-phosphate <=> 3-Dehydroquinate. 2-Dehydro-3-deoxy-D-arabino-heptonate 7-phosphate <=> 3-Dehydroquinate + Orthophosphate (R03083, EC 4.2.3.4). Catalysed by 3-dehydroquinate synthase: aroB (K5R88_23120).
Step 3: 3-Dehydroquinate <=> 3-Dehydroshikimate. 3-Dehydroquinate <=> 3-Dehydroshikimate + H2O (R03084, EC 4.2.1.10). Catalysed by 3-dehydroquinate dehydratase II: aroQ (K5R88_16820), aroQ (K5R88_24265).
Step 4: 3-Dehydroshikimate <=> Shikimate. Reaction R02413.
